One subsystem of L_lactis_NZ9000 (DriesClose/Validation-PaRMMoSaHN), a genome-scale metabolic model of an organism or community that the file does not name: 20 reactions and 5 genes.

- ATP + NAD -> H+ + ADP + NADP in the cytosol. ATP:NAD+ 2'-phosphotransferase (EC 2.7.1.23), encoded by KDHFCO_02020.
- ATP + NADH -> H+ + ADP + NADPH in the cytosol. ATP:NADH 2'-phosphotransferase (EC 2.7.1.86, 2.7.1.96), encoded by KDHFCO_02020.
- H+ + NADH + Menaquinone 7 -> NAD + mql7 in the cytosol. quinone reductase (EC 7.1.1.2, 1.6.5.3), encoded by KDHFCO_00385 or KDHFCO_01890.
- H+ + NADH + Q -> NAD + QH2 in the cytosol. NADH:ubiquinone oxidoreductase (EC 7.1.1.2, 1.6.5.3), encoded by KDHFCO_01890 or KDHFCO_09010 or KDHFCO_09015.
- 5 H+ [cytosol] + NADH [cytosol] + Ubiquinone-8 [cytosol] <-> NAD [cytosol] + 4 H+ [extracellular space] + Ubiquinol-8 [cytosol]. NADH dehydrogenase (ubiquinone-8 & 3 protons) (periplasm) (EC 7.1.1.2, 1.6.5.3), encoded by KDHFCO_01890.
- H+ + NADH + Ubiquinone-8 -> NAD + Ubiquinol-8 in the cytosol. dihydronicotinamide adenine dinucleotide-coenzyme Q reductase (EC 7.1.1.2, 1.6.5.3), encoded by KDHFCO_01890.
- H+ + NADH + Ubiquinone-6 -> NAD + Ubiquinol-6 in the cytosol. Complex I dehydrogenase (EC 7.1.1.2, 1.6.5.3), encoded by KDHFCO_01890.
- NAD + GTP -> H+ + NADP + GDP in the cytosol. NAD kinase (GTP) (EC 2.7.1.23), encoded by KDHFCO_02020.
- NAD + dATP -> H+ + NADP + dADP in the cytosol. NAD kinase (dATP) (EC 2.7.1.23), encoded by KDHFCO_02020.
- NAD + dGTP -> H+ + NADP + dGDP in the cytosol. NAD kinase (dGTP) (EC 2.7.1.23), encoded by KDHFCO_02020.
- NAD + dCTP -> H+ + NADP + dCDP in the cytosol. NAD kinase (dCTP) (EC 2.7.1.23), encoded by KDHFCO_02020.
- NAD + TTP -> H+ + NADP + dTDP in the cytosol. NAD kinase (dTTP) (EC 2.7.1.23), encoded by KDHFCO_02020.
- 5 H+ [cytosol] + NADH [cytosol] + Menaquinone 7 [cytosol] -> NAD [cytosol] + 4 H+ [extracellular space] + mql7 [cytosol]. NADH dehydrogenase (menaquinone-7 & 4 protons) (EC 7.1.1.2, 1.6.5.3), encoded by KDHFCO_01890.
- 5 H+ [cytosol] + NADH [cytosol] + methylmenaquinone 7 [cytosol] <-> NAD [cytosol] + 4 H+ [extracellular space] + methymenaquinol 7 [cytosol]. NADH dehydrogenase (methylmenaquinone-7 & 4 protons) (EC 7.1.1.2, 1.6.5.3), encoded by KDHFCO_01890.
- H+ + NADH + Menaquinone 8 -> NAD + Menaquinol 8 in the cytosol. NADH dehydrogenase (menaquinone-8 & 0 protons) (EC 7.1.1.2, 1.6.5.3), encoded by KDHFCO_01890.
- NAD [cytosol] + 3 H+ [extracellular space] + Menaquinol 8 [cytosol] -> 4 H+ [cytosol] + NADH [cytosol] + Menaquinone 8 [cytosol]. NADH dehydrogenase (menaquinone-8 & 3 protons) (periplasm) (EC 7.1.1.2, 1.6.5.3), encoded by KDHFCO_01890.
- 3 H+ [cytosol] + NADH [cytosol] + Menaquinone 8 [cytosol] -> NAD [cytosol] + 2 H+ [extracellular space] + Menaquinol 8 [cytosol]. NADH dehydrogenase (menaquinone-8 & 2 protons) (EC 7.1.1.2, 1.6.5.3), encoded by KDHFCO_01890.
- NAD [cytosol] + 3 H+ [extracellular space] + 2-Demethylmenaquinol 8 [cytosol] -> 4 H+ [cytosol] + NADH [cytosol] + 2-Demethylmenaquinone 8 [cytosol]. NADH dehydrogenase (demethylmenaquinone-8 & 3 protons) (periplasm) (EC 7.1.1.2, 1.6.5.3), encoded by KDHFCO_01890.
- H+ + NADH + 2-Demethylmenaquinone 8 -> NAD + 2-Demethylmenaquinol 8 in the cytosol. quinone reductase (EC 7.1.1.2, 1.6.5.3), encoded by KDHFCO_00385 or KDHFCO_01890.
- 3.8 H+ [cytosol] + NADH [cytosol] + 2-Demethylmenaquinone 8 [cytosol] -> NAD [cytosol] + 2.8 H+ [extracellular space] + 2-Demethylmenaquinol 8 [cytosol]. NADH dehydrogenase (demethylmenaquinone-8 & 2.8 protons) (EC 7.1.1.2, 1.6.5.3), encoded by KDHFCO_01890.

Genes: KDHFCO_02020, KDHFCO_00385, KDHFCO_01890, KDHFCO_09010, KDHFCO_09015

Subsystem: NAD(P)/NADPH interconversion